572010.4 (emmamglass/ProbioticsAndWomensHealth): Reactions with no subsystem
Organism: Slackia isoflavoniconvertens
103 reactions and 83 genes.
Identifiers like fbl:Fbal_0446 are KEGG genes, often of other species, which seem to stand in for this genome's matching genes.

- D-Glucuronyl-N-acetyl-1,3-beta-D-galactosaminylproteoglycan + UDP-N-acetyl-D-galactosamine ⇌ N-Acetyl-beta-D-galactosaminyl-1,4-beta-D-glucuronyl-N-acetyl-1,3- beta-D-galactosaminylproteoglycan + UDP in the cytosol. Udp-N-Acetyl-D-Galactosamine:D-Glucuronyl-N-Acetyl-1,3-Beta-D-Galactosaminylproteoglycan Beta-1,4-N-Acetylgalactosaminyltransferase (EC 2.4.1.175), encoded by fbl:Fbal_0446 or pmu:PM0775.
- H2O + Adenosine 3-5-bisphosphate → AMP + Phosphate in the cytosol. 3'(2'),5'-BISPHOSPHATE-NUCLEOTIDASE-RXN (EC 3.1.3.7), encoded by kst:KSMBR1_2007 or dal:Dalk_2742 or shi:Shel_09380.
- 2 GTP ⇌ cdiGMP + 2 PPi + 2 H+ in the cytosol. Pled (EC 2.7.7.65), encoded by pace:A6070_10080 or emt:CPZ25_011810 or scl:sce2847 or gba:J421_2715 or rce:RC1_1532 or sur:STAUR_4495 or kst:KSMBR1_1896 or mpur:MARPU_04290.
- H2O + 2 NAD + L-Histidinol ⇌ 2 NADH + 3 H+ + L-Histidine in the cytosol. Histidinol dehydrogenase (EC 1.1.1.23), encoded by shi:Shel_15280.
- 0.5 L-Alanine + 0.25 L-Arginine + 0.5 L-Asparagine + 0.5 L-Aspartate + 0.05 L-Cysteine + 0.25 L-Glutamine + 0.5 L-Glutamate + 0.5 Glycine + 0.05 L-Histidine + 0.5 L-Isoleucine + 0.5 L-Leucine + 0.5 L-Lysine + 0.25 L-Methionine + 0.5 L-Phenylalanine + 0.25 L-Proline + 0.5 L-Serine + 0.5 L-Threonine + 0.05 L-Tryptophan + 0.25 L-Tyrosine + 0.5 L-Valine + H2O + 20 ATP → Protein biosynthesis + 20 ADP + 20 Phosphate in the cytosol. Protein biosynthesis, no gene assigned.
- 0.4 Protein biosynthesis + 0.15 RNA transcription + 0.05 DNA replication + 0.05 Lipid + 0.2 Cell Wall polymer + 0.2 Cofactor Pool + 20 H2O + 20 ATP → Biomass + 20 ADP + 20 Phosphate in the cytosol. Biomass Reaction, no gene assigned.
- dTDPglucose ⇌ dTDP-galactose in the cytosol. dTDPglucose 4-epimerase (EC 5.1.3.2), encoded by shi:Shel_27450 or dol:Dole_0560.
- 1,3-Bisphospho-D-glycerate + H2O → Phosphate + H+ + 3-Phosphoglycerate in the cytosol. Acylphosphatase (EC 3.6.1.7), encoded by pecq:AD017_30410.
- N-Acetylmuramoyl-Ala + H2O ⇌ N-Acetyl-D-muramoate + L-Alanine in the cytosol. N-Acetylmuramoyl-Ala amidohydrolase (EC 3.5.1.28), encoded by bcy:Bcer98_3768 or stj:SALIVA_1009 or lys:LBYS11_15145 or afo:Afer_0032 or roc:HF520_02550.
- UDP-L-arabinofuranose ⇌ UDP-L-arabinose in the cytosol. Os03g0599800 protein (EC 5.4.99.30), encoded by pcat:Pcatena_12030.
- 2 H+ + 2 Reducedferredoxin ⇌ H2 + 2 Oxidizedferredoxin in the cytosol. (FeFe)-hydrogenase (EC 1.12.7.2, 1.12.99.-), encoded by mpi:Mpet_2718 or mvu:Metvu_0717 or ppd:Ppro_3524 or the:GQS_07470.
- CO2 + H+ + Succinyl-CoA + Reducedferredoxin ⇌ CoA + 2-Oxoglutarate + Oxidizedferredoxin in the cytosol. 2-oxoglutarate synthase (EC 1.2.7.3), encoded by ipo:Ilyop_0026 or tpt:Tpet_1046.
- O2 + Phenylacetyl-CoA + H2 ⇌ 1,2-Dihydroxy-1,2-dihydrophenylacetyl-CoA in the cytosol. Phenylacetyl-CoA oxygenase/reductase, no gene assigned.
- 1,2-Dihydroxy-1,2-dihydrophenylacetyl-CoA + 2 H2O + CoA ⇌ Acetyl-CoA + H+ + (3S)-3-Hydroxyadipyl-CoA + H2 in the cytosol. 1,2-Dihydroxy-1,2-dihydrophenylacetyl-CoA Hydratase/Isomerase/Ketothiolase complex, no gene assigned.
- Carboxybiotin-carboxyl-carrier protein + Acetyl-CoA ⇌ Malonyl-CoA + Holo-[carboxylase] in the cytosol. Acetyl-Coa Carboxylase (Biotin-Dependent) (EC 6.4.1.2), encoded by lfr:LC40_0226.
- ATP + H2CO3 + Holo-[carboxylase] ⇌ ADP + Phosphate + H+ + Carboxybiotin-carboxyl-carrier protein in the cytosol. biotin carboxylase (EC 6.3.4.14), encoded by shi:Shel_07980.
- L-2-Amino-4-(hydroxymethylphosphinyl)butanoate + Acetyl-CoA ⇌ N-Acetylphinothricin + CoA + H+ in the cytosol. acetyl-CoA:phosphinothricin N-acetyltransferase (EC 2.3.1.183), encoded by sxi:SXIM_43020.
- ocdca + 8 Ubiquinone-8 + 8 H2O + ATP + 8 NAD + 9 CoA ⇌ 8 Ubiquinol-8 + 8 NADH + PPi + AMP + 9 Acetyl-CoA + 9 H+ in the cytosol. Fatty acid oxidation (octadecanoate:ubiquinone), no gene assigned.
- 7 H2O + ATP + 7 NAD + 8 CoA + Palmitate + 7 Ubiquinone-8 ⇌ 7 NADH + PPi + AMP + 8 Acetyl-CoA + 8 H+ + 7 Ubiquinol-8 in the cytosol. Fatty acid oxidation (hexadecanoate:ubiquinone), no gene assigned.
- 0.005 Folate + 0.005 Mn2+ + 0.005 Na+ + 0.005 K+ + 0.005 Cl- + 0.005 BIOT + 0.005 PAN + 0.005 Pyridoxol + 0.005 Nicotinamide + 0.005 ABEE + 0.005 Riboflavin + 0.005 Thiamin + 0.005 Co2+ + 0.005 Mg + 0.005 Ca2+ + 0.005 Fe2+ + 0.005 Acetyl-CoA + 0.0005 CoA + 0.0005 FAD + 0.005 NAD + 0.005 NADH + 0.005 NADP + 0.005 NADPH + 0.005 ATP + 0.005 ADP + 0.5 Phosphate + 0.005 PPi + 0.005 GTP + 0.005 GDP → Cofactor Pool in the cytosol. Cofactor Pool, no gene assigned.
- 8 ferredoxin (reduced) 2[4Fe-4S] + 32 H2O + 32 ATP + N2 ⇌ 8 ferredoxin (oxidized) 2[4Fe-4S] + 32 ADP + 32 Phosphate + 2 NH3 + 22 H+ + H2 in the cytosol. nitrogenase, no gene assigned.
- 40 H2O + 40 ATP + N2 + 12 Reduced-ferredoxins ⇌ 40 ADP + 40 Phosphate + 2 NH3 + 26 H+ + 3 H2 + 12 Oxidized-ferredoxins in the cytosol. rxn41598_c (EC 1.18.6.2), no gene assigned.
- Isopentenyldiphosphate + DMAPP + H2 ⇌ PPi + 4 H+ + neryl diphosphate in the cytosol. RXN-11289, no gene assigned.
- neryl diphosphate + 3 H+ ⇌ neryl cation + PPi in the cytosol. RXN-11280, no gene assigned.
- neryl cation ⇌ alpha-terpinyl cation + H2 in the cytosol. RXN-11281, no gene assigned.
- alpha-terpinyl cation ⇌ (-)-beta-Phellandrene + H+ in the cytosol. RXN-11287, no gene assigned.
- CoA + Phenylpyruvate + 2 ferredoxin (oxidized) 2[4Fe-4S] ⇌ CO2 + H+ + Phenylacetyl-CoA + 2 ferredoxin (reduced) 2[4Fe-4S] in the cytosol. indolepyruvate ferredoxin oxidoreductase (phenylpyvurate), no gene assigned.
- tRNA with a 3' cytidine + CTP ⇌ tRNA with a 3' CC + PPi + H+ in the cytosol. CTP:tRNA cytidylyltransferase (EC 2.7.7.72), encoded by eyy:EGYY_09820.
- tRNA with a 3' CC + ATP ⇌ tRNA with a 3' CCA end + PPi + H+ in the cytosol. ATP:tRNA adenylyltransferase (EC 2.7.7.72), encoded by eyy:EGYY_09820.
- Deoxycholoyl-CoA + H2O → Deoxycholate + CoA + H+ in the cytosol. deoxycholoyl-CoA hydrolase (EC 3.1.2.26), encoded by ag:AAC45415 or ag:ACF20987.
- Glycodeoxycholate + H2O ⇌ Deoxycholate + Glycine in the cytosol. Glycodeoxycholate amidohydrolase (EC 3.5.1.24), encoded by btp:D805_0402.
- Taurodeoxycholate + H2O ⇌ Taurine + Deoxycholate in the cytosol. Taurodeoxycholate amidohydrolase (EC 3.5.1.24), encoded by btp:D805_0402.
- 1,1',2.2'-tetrahydro-psi,psi-caroten-1,1'-diol ⇌ H2O + Rhodopin in the cytosol. 1,1'-dihydroxy-1,1',2,2'-tetrahydrolycopene hydro-lyase (1-hydroxy-1,2-dihydrolycopene-forming) (EC 4.2.1.131), encoded by cohn:KCTCHS21_32070.
- Citrate ⇌ Isocitrate in the cytosol. Aconitate Hydratase, Glyoxysome (EC 4.2.1.3), encoded by shi:Shel_08420.
- 14 Farnesylfarnesylgeraniol + 37 1-4-Dihydroxy-2-naphthoate ⇌ 27 CO2 + 14 PPi + 135 H+ + 47 2dmmq7 in the cytosol. R05617_c, encoded by eyy:EGYY_13910.
- Se-Methylselenocysteine + (5-L-Glutamyl)-peptide ⇌ 5-L-Glutamyl-Se-methylselenocysteine + Peptide in the cytosol. (5-L-Glutamyl)-Peptide:Se-Methylselenocysteine 5-Glutamyltransferase (EC 2.3.2.2), encoded by hpaz:K756_11830.
- Leukotriene C4 + H2O ⇌ LTD4 + 2-Aminoglutaric acid in the cytosol. gamma-glutamyltranspeptidase family protein (EC 2.3.2.2), encoded by hpaz:K756_11830.
- 2-Aminoglutaric acid + H+ + L-3-Cyanoalanine → gamma-Glutamyl-3-aminopropiononitrile + H2O + CO2 in the cytosol. Gamma Glutamyl Beta Aminopropiononitrile Amidohydrolase, encoded by hpaz:K756_11830.
- 2-Dehydro-D-galactonate + NADP ⇌ 2,5-diketo-D-gluconate + NADPH + H+ in the cytosol. 2-dehydro-L-idonate:NADP+ 5-oxidoreductase (EC 1.1.1.274), encoded by meg:DKB62_07855.
- Adenylylselenate + ATP ⇌ 3'-Phosphoadenylylselenate + ADP + H+ in the cytosol. ATP:adenylylsulfate 3'-phosphotransferase (EC 2.7.1.25), encoded by ahu:A6A40_03165 or hdn:Hden_1046 or fer:FNB15_04195 or pmob:HG718_01310 or gdj:Gdia_3126.
- H2O + NAD + UDP-glucose → NADH + 4 H+ + UDPglucuronate in the cytosol. Udp Glucose Nad 6 Oxidoreductase, encoded by gpa:GPA_17490 or bcho:BcFMB_01075.
- N-Acetyl-beta-D-galactosaminyl-(1->4)-beta-D- glucuronosylproteoglycan + UDPglucuronate ⇌ beta-D-Glucuronosyl-(1->3)-N-acetyl-beta-D-galactosaminyl-(1->4)- beta-D-glucuronosylproteoglycan + UDP in the cytosol. Alpha-D-Glucuronate:N-Acetyl-Beta-D-Galactosaminyl-(1->4)-Beta-D-Glucuronosyl-Proteoglycan 3-Beta-Glucuronosyltransferase (EC 2.4.1.226), encoded by fbl:Fbal_0446 or pmu:PM0775.
- 3 H2O + NADP + H2S ⇌ NADPH + 5 H+ + Sulfite in the cytosol. Hydrogen Sulfide Nadp Oxidoreductase, encoded by cace:CACET_c04130 or psyt:DSAG12_03221 or ttm:Tthe_0147 or rpc:RPC_0660.
- H2S2O3 + O-Acetyl-L-serine + trdrd ⇌ Sulfite + L-Cysteine + trdox + Acetate + H+ in the cytosol. O3-Acetyl-L-serine acetate-lyase (adding hydrogen sulfide) (EC 2.5.1.47, 2.5.1.49), encoded by fpr:FP2_22970 or caer:CSV91_01095 or caer:CSV91_01745 or aeq:AEQU_1955.
- APS + trdrd ⇌ AMP + H+ + Sulfite + trdox in the cytosol. Amp,Sulfite:Thioredoxin-Disulfide Oxidoreductase(Adenosine-5'-Phosphosulfate-Forming) (EC 1.8.4.10), no gene assigned.
- 2'-Deoxyribonucleoside triphosphate + H2O + trdox ⇌ Ribonucleoside triphosphate + trdrd in the cytosol. 2'-Deoxyribonucleoside Triphosphate:Oxydized-Thioredoxin 2'-Oxidoreductase (EC 1.17.4.2), encoded by hau:Haur_4766.
- 2-Hydroxyethyl-ThPP + Pyruvate ⇌ (2S)-2-hydroxy-2-methyl-3-oxobutanoate + TPP in the cytosol. (S)-2-Acetolactate pyruvate-lyase (carboxylating) (EC 2.2.1.6), encoded by gpa:GPA_02220 or ele:Elen_1877.
- 2-Oxobutyrate + 2-Hydroxyethyl-ThPP ⇌ 2-Aceto-2-hydroxybutanoate + TPP in the cytosol. (S)-2-Aceto-2-hydroxybutanoate pyruvate-lyase (carboxylating) (EC 2.2.1.6), encoded by gpa:GPA_02220 or ele:Elen_1877.
- Pyruvate + 2-Hydroxyethyl-ThPP ⇌ TPP + ALCTT in the cytosol. 2-Acetolactate pyruvate-lyase (carboxylating) (EC 2.2.1.6), encoded by gpa:GPA_02220 or ele:Elen_1877.
- (2Z,6Z,10Z,14Z,18Z,22Z,26Z,30Z,34E,38E)-3,7,11,15,19,23,27,31,35,39,43-undecamethyltetratetraconta-2,6,10,14,18,22,26,30,34,38,42-undecaen-1-yl phosphate + UDP-glucose ⇌ alpha-D-Glucopyranosyl-diphospho-ditrans,octacis-undecaprenol + UMP in the cytosol. UDP-glucose:ditrans,octacis-undecaprenyl-phosphate glucose phosphotransferase (EC 2.7.8.31), encoded by psuw:WQ53_08570 or btho:Btheta7330_02882 or bbt:BBta_1068.
- 2-Propyn-1-al + H2O + NAD ⇌ Propynoate + NADH + 2 H+ in the cytosol. 2-Propyn-1-al:NAD+ oxidoreductase (EC 1.2.1.3), encoded by aarg:Aargi30884_10040.
- 3 Quinolinate + H+ + 5 PRPP → 13 CO + 6 PPi + 3 Nicotinate ribonucleotide in the cytosol. Nicotinate Nucleotide Pyrophosphate Phosphoribosyltransferase Carboxylating, encoded by ttn:TTX_0292.
- Monocarboxylic acid amide + H2O ⇌ NH3 + Carboxylic acid in the cytosol. Monocarboxylic acid amide amidohydrolase (EC 3.5.1.4), encoded by lagg:B0E33_10030.
- tRNA uridine + C15812 + ATP ⇌ tRNA containing s2U + C15811 + PPi + AMP in the cytosol. [enzyme]-S-sulfanylcysteine:tRNA-uridine sulfurtransferase(ATP-hydrolysing) (EC 2.8.1.4), encoded by capr:EQM14_12575.
- Vitamin K + NADH + H+ ⇌ Reduced Vitamin K + NAD in the cytosol. NADH:(quinone-acceptor) oxidoreductase (EC 1.6.5.2), encoded by bast:BAST_0900 or tye:THEYE_A0331 or bcz:BCE33L3128.
- Cyanoglycoside + H2O ⇌ Cyanohydrin + D-Glucose in the cytosol. Cyanoglycoside glucohydrolase (EC 3.2.1.21), encoded by lxy:O159_27230.
- Galactose + D-Glucose → LACT + H2O in the cytosol. B-Galactosidase (EC 3.2.1.108, 3.2.1.23), encoded by scg:SCI_1409.
- Base Q + tRNA guanine ⇌ tRNA queuine + Guanine in the cytosol. tRNA-guanine:queuine tRNA-ribosyltransferase (EC 2.4.2.29), encoded by shi:Shel_07170 or psf:PSE_3210.
- ATP + N-Acetyl-beta-D-glucosamine ⇌ 2-acetamido-2-deoxy-1-O-phosphonato-alpha-D-glucopyranose + ADP + H+ in the cytosol. ATP:N-acetyl-D-glucosamine 1-phosphotransferase (EC 2.7.1.162), encoded by pdt:Prede_2170 or labp:FJ695_01545.
- 5beta-Cholestane-3alpha,7alpha,26-triol + NAD ⇌ NADH + H+ + 3alpha,7alpha-Dihydroxy-5beta-cholestan-26-al in the cytosol. rxn03282 (EC 1.1.1.1), encoded by bfr:BF1290.
- 3alpha,7alpha-Dihydroxy-5beta-cholestan-26-al + H2O + NAD ⇌ 3alpha,7alpha-Dihydroxy-5beta-cholestanate + NADH + 2 H+ in the cytosol. 3alpha,7alpha-Dihydroxy-5beta-cholestan-26-al:NAD+ oxidoreductase (EC 1.2.1.3), encoded by aarg:Aargi30884_10040.
- H2O + Nitrite + 2 Cytochrome c3+ ⇌ Nitrate + 3 H+ + 2 Cytochrome c2+ in the cytosol. Nitrite:(acceptor) oxidoreductase (EC 1.7.99.4), encoded by shi:Shel_07590.
- 2 O2 + 2 NO + NADH-P-OR-NOP ⇌ H+ + 2 Nitrate + NAD(P)+ in the cytosol. Nitric Oxide,Nad(P)H:Oxygen Oxidoreductase (EC 1.14.12.17), no gene assigned.
- O2 + 2 H+ + ABEE + NADH-P-OR-NOP ⇌ H2O + CO2 + p-Aminophenol + NAD(P)+ in the cytosol. 4-Aminobenzoate Hydroxylase (EC 1.14.13.27), no gene assigned.
- NADPH + 5 H+ + Geranylgeranyl diphosphate ⇌ NADP + Phytyl diphosphate in the cytosol. Geranylgeranyl Reductase, encoded by rva:Rvan_1004 or elq:Ga0102493_111829.
- H2O + ATP + Selenomethionine ⇌ Se-Adenosylselenomethionine + Phosphate + PPi + H+ in the cytosol. Atp:L-Selenomethione S-Adenosyltransferase (EC 2.5.1.6), encoded by shi:Shel_09870.
- NAD + 4-(Phosphonooxy)-threonine → NADH + CO2 + 3-Amino-2-oxopropyl phosphate in the cytosol. 4-(phosphonooxy)threonine:NAD oxidoreductase (EC 1.1.1.262), encoded by rhj:HZY79_12550.
- Purine + Ribose 1-phosphate → Nebularine + Phosphate in the cytosol. Purine-Nucleoside:Phosphate Ribosyltransferase (EC 2.4.2.1), encoded by ols:Olsu_1422.
- (R)-3-Hydroxyacyl-CoA ⇌ trans-2-Enoyl-CoA + H2O in the cytosol. (3R)-3-hydroxyacyl-CoA hydro-lyase (EC 4.2.1.119), encoded by pcay:FRD00_09620.
- Undecaprenyl-diphospho-N-acetylmuramoyl-(N-acetylglucosamine)-L-alanyl-gamma-D-glutamyl-L-lysyl-D-alanyl-D-alanine + Undecaprenyl-diphospho-N-acetylmuramoyl--N-acetylglucosamine-L-ala-D-glu-meso-2-6-diaminopimeloyl-D-ala-D-ala + 4 ATP + H2O → generic peptidoglycan (mass) + Bactoprenyl diphosphate + 0.5 D-Alanine + 4 ADP + 4 Phosphate in the cytosol. Peptidoglycan synthesis, no gene assigned.
- H2O + UDP-N-acetylmuramoyl-L-alanyl-D-glutamyl-L-lysyl-D-alanyl-D-alanine ⇌ UDP-N-acetylmuramoyl-L-alanyl-D-glutamyl-L-lysyl-D-alanine + D-Alanine in the cytosol. Udp-N-Acetylmuramoyl-L-Alanyl-Gamma-D-Glutamyl-L-Lysyl-D-Alanyl-D-Alanine Carboxypeptidase (EC 3.4.17.8), no gene assigned.
- H2O + UDPMurAc(oyl-L-Ala-D-gamma-Glu-L-Lys-D-Ala-D-Ala) ⇌ D-Alanine + UDP-N-acetylmuramoyl-L-alanyl-D-glutamyl-L-lysyl-D-alanine in the cytosol. UDP-N-acetylmuramoyl-L-alanyl-gamma-D-glutamyl-L-lysyl-D-alanyl-D-alanine carboxypeptidase, no gene assigned.
- 0.05 Teichoic acid + 1.5 generic peptidoglycan (mass) → Cell Wall polymer in the cytosol. Gram positive cell wall biosynthesis, no gene assigned.
- ATP + Deoxycytidine → H+ + dCMP + dGDP in the cytosol. Deoxycytidine kinase (EC 2.7.1.74), no gene assigned.
- 3 Fumarate + ProtoporphyrinogenIX ⇌ 3 Succinate + Protoporphyrin in the cytosol. protoporphyrinogen oxidase (anaerobic) (EC 1.3.3.4), no gene assigned.
- 3 O2 + 6 H+ + ProtoporphyrinogenIX ⇌ 6 H2O + Protoporphyrin in the cytosol. Protoporphyrinogen oxidase (EC 1.3.3.4), no gene assigned.
- 1,2-Diacyl-sn-glycerol ditetradecanoyl + ATP ⇌ ADP + 1,2-ditetradecanoyl-sn-glycerol 3-phosphate in the cytosol. diacylglycerol kinase (n-C14:0) (EC 2.7.1.107), no gene assigned.
- 1-tetradecanoyl-sn-glycerol 3-phosphate + H+ + Myristoyl-ACP ⇌ 1,2-ditetradecanoyl-sn-glycerol 3-phosphate + ACP in the cytosol. 1-tetradecanoyl-sn-glycerol 3-phosphate O-acyltransferase (n-C14:0) (EC 2.3.1.51), no gene assigned.
- Glycerol-3-phosphate + Myristoyl-ACP ⇌ ACP + 1-tetradecanoyl-sn-glycerol 3-phosphate in the cytosol. glycerol-3-phosphate acyltransferase (C14:0) (EC 2.3.1.15), no gene assigned.
- CDP-1,2-ditetradecanoylglycerol + H2O ⇌ CMP + H+ + 1,2-ditetradecanoyl-sn-glycerol 3-phosphate in the cytosol. CDP-Diacylglycerol pyrophostatase (n-C14:0) (EC 3.6.1.26), no gene assigned.
- 1,2-Diacyl-sn-glycerol dihexadecanoyl + UDP-glucose ⇌ UDP + Monoglucosyl-1,2 dipalmitoylglycerol in the cytosol. palmitoyl-UDP-glucosyltransferase (monoglucosyl), no gene assigned.
- 0.005 Phosphatidylglycerophosphate ditetradecanoyl + 0.005 Phosphatidylglycerophosphate dihexadecanoyl + 0.005 Diglucosyl-1,2 dipalmitoylglycerol + 0.005 Diglucosyl-1,2 dimyristoylglycerol + 0.005 Monoglucosyl-1,2 dipalmitoylglycerol + 0.005 Monoglucosyl-1,2 dimyristoylglycerol + 0.005 Phosphatidylglycerol dioctadecanoyl → Lipid in the cytosol. Lipid composition, no gene assigned.
- UDP-glucose + Monoglucosyl-1,2 dipalmitoylglycerol ⇌ UDP + Diglucosyl-1,2 dipalmitoylglycerol in the cytosol. palmitoyl-UDP-glucosyltransferase (diglucosyl), no gene assigned.
- H2O + ATP + CO2 + Pyruvate → ADP + Phosphate + Oxaloacetate + 2 H+ in the cytosol. pyruvate carboxylase, no gene assigned.
- NAD + H+ + Fenchyl alcohol ⇌ (R)-(+)-Citronellal + NADH in the cytosol. alcohol dehydrogenase [NAD(P)+] (EC 1.1.1.71), no gene assigned.
- H2O + NADP + (R)-(+)-Citronellal ⇌ NADPH + Decanoate in the cytosol. Aldehyde Dehydrogenase [Nad(P)+] (EC 1.2.1.5), no gene assigned.
- dATP + 0.5 dCTP + TTP + 0.5 dGTP + 4 ATP + H2O → DNA replication + 4 ADP + 4 Phosphate + PPi in the cytosol. DNA replication, no gene assigned.
- 4 O2 + 2 L-Arginine + 4 H+ + 3 Reduced-flavodoxins ⇌ 2 NO + 4 H2O + 2 Citrulline + 3 Oxidized-flavodoxins in the cytosol. rxn40643_c (EC 1.14.14.47), no gene assigned.
- 0.5 CTP + 0.5 UTP + 2 ATP + 0.5 GTP + H2O → RNA transcription + 2 ADP + 2 Phosphate + PPi in the cytosol. RNA transcription, no gene assigned.
- ATP + 1,2-Diacyl-sn-glycerol dihexadecanoyl ⇌ ADP + 1,2-dihexadecanoyl-sn-glycerol 3-phosphate in the cytosol. diacylglycerol kinase (n-C16:0) (EC 2.7.1.107), no gene assigned.
- 1,2-dihexadecanoyl-sn-glycerol 3-phosphate + H2O ⇌ 2-hexadecanoyl-sn-glycerol 3-phosphate + H+ + Palmitate in the cytosol. Phospholipase A1 (phosphatidate, n-C16:0) (periplasm) (EC 3.1.1.32), no gene assigned.
- H2O + 2-hexadecanoyl-sn-glycerol 3-phosphate ⇌ 2 H+ + Glycerol-3-phosphate + Palmitate in the cytosol. Lysophospholipase L2 (2-acylglycerophosphotidate, n-C16:0) (EC 3.1.1.5), no gene assigned.
- CDP-1,2-dihexadecanoylglycerol + Glycerol-3-phosphate ⇌ CMP + Phosphatidylglycerophosphate dihexadecanoyl in the cytosol. Phosphatidylglycerol synthase (n-C16:0) (EC 2.7.8.5), no gene assigned.
- Glycerol-3-phosphate + CDP-1,2-ditetradecanoylglycerol ⇌ CMP + Phosphatidylglycerophosphate ditetradecanoyl in the cytosol. Phosphatidylglycerol synthase (n-C14:0) (EC 2.7.8.5), no gene assigned.
- 1-octadecanoyl-sn-glycerol 3-phosphate + H2O ⇌ H+ + Glycerol-3-phosphate + ocdca in the cytosol. Lysophospholipase L1 (2-acylglycerophosphotidate, n-C18:0) (periplasm) (EC 3.1.1.5), no gene assigned.
- H2O + 1,2-dioctadecanoyl-sn-glycerol 3-phosphate ⇌ 2 H+ + ocdca + 1-octadecanoyl-sn-glycerol 3-phosphate in the cytosol. Phospholipase A2 (phosphatidate, n-C18:0) (periplasm) (EC 3.1.1.4), no gene assigned.
- CDP-1,2-dihexadecanoylglycerol + H2O ⇌ CMP + H+ + 1,2-dihexadecanoyl-sn-glycerol 3-phosphate in the cytosol. CDP-Diacylglycerol pyrophostatase (n-C16:0) (EC 3.6.1.26), no gene assigned.
- UDP-glucose + 1,2-Diacyl-sn-glycerol ditetradecanoyl ⇌ UDP + Monoglucosyl-1,2 dimyristoylglycerol in the cytosol. myristoyl-UDP-glucosyltransferase (monoglucosyl), no gene assigned.
- UDP-glucose + Monoglucosyl-1,2 dimyristoylglycerol ⇌ UDP + Diglucosyl-1,2 dimyristoylglycerol in the cytosol. myristoyl-UDP-glucosyltransferase (diglucosyl), no gene assigned.
- CDPglycerol + N-Acetyl-beta-D-mannosaminyl-1,4-N-acetyl-D- glucosaminyldiphosphoundecaprenol → CMP + Teichoic acid in the cytosol. Teichoic acid biosynthesis, no gene assigned.
- H2O [extracellular] + ATP [cytosol] + 2 K+ [extracellular] + 3 Na+ [extracellular] ⇌ ADP [cytosol] + Phosphate [cytosol] + H+ [cytosol] + 2 K+ [cytosol] + 3 Na+ [cytosol]. Sodium Pump (EC 3.6.3.9, 7.2.2.l), no gene assigned.
- 2 Phosphatidylglycerol dioctadecanoyl ⇌ cardiolipin tetraoctadecanoyl + Glycerol in the cytosol. cardiolipin synthase (periplasmic, n-C18:0), no gene assigned.
- cardiolipin tetraoctadecanoyl + H2O ⇌ 1,2-dioctadecanoyl-sn-glycerol 3-phosphate + Phosphatidylglycerol dioctadecanoyl in the cytosol. cardiolipin hydrolase (periplasm, n-C18:0), no gene assigned.

Genes: fbl:Fbal_0446, pmu:PM0775, kst:KSMBR1_2007, dal:Dalk_2742, shi:Shel_09380, pace:A6070_10080, emt:CPZ25_011810, scl:sce2847, gba:J421_2715, rce:RC1_1532, sur:STAUR_4495, kst:KSMBR1_1896, mpur:MARPU_04290, shi:Shel_15280, shi:Shel_27450, dol:Dole_0560, pecq:AD017_30410, bcy:Bcer98_3768, stj:SALIVA_1009, lys:LBYS11_15145, afo:Afer_0032, roc:HF520_02550, pcat:Pcatena_12030, mpi:Mpet_2718, mvu:Metvu_0717, ppd:Ppro_3524, the:GQS_07470, lfr:LC40_0226, eyy:EGYY_09820, ag:AAC45415, ag:ACF20987, cohn:KCTCHS21_32070, fpr:FP2_22970, caer:CSV91_01095, caer:CSV91_01745, aeq:AEQU_1955, shi:Shel_08420, ipo:Ilyop_0026, tpt:Tpet_1046, eyy:EGYY_13910, sxi:SXIM_43020, hpaz:K756_11830, meg:DKB62_07855, ahu:A6A40_03165, hdn:Hden_1046, fer:FNB15_04195, pmob:HG718_01310, gdj:Gdia_3126, gpa:GPA_17490, bcho:BcFMB_01075, cace:CACET_c04130, psyt:DSAG12_03221, ttm:Tthe_0147, rpc:RPC_0660, gpa:GPA_02220, ele:Elen_1877, psuw:WQ53_08570, btho:Btheta7330_02882, bbt:BBta_1068, aarg:Aargi30884_10040, ttn:TTX_0292, lagg:B0E33_10030, capr:EQM14_12575, bast:BAST_0900, tye:THEYE_A0331, bcz:BCE33L3128, lxy:O159_27230, scg:SCI_1409, shi:Shel_07170, psf:PSE_3210, pdt:Prede_2170, labp:FJ695_01545, bfr:BF1290, shi:Shel_07590, rva:Rvan_1004, elq:Ga0102493_111829, shi:Shel_09870, rhj:HZY79_12550, ols:Olsu_1422, pcay:FRD00_09620, shi:Shel_07980, hau:Haur_4766, btp:D805_0402